Pathway: Metabolic pathways - Acidovorax carolinensis P4 (part 5 of 5)
KEGG pathway acip01100
Organism: Acidovorax carolinensis P4 (Prokaryotes > Bacteria > Betaproteobacteria > Acidovorax)
Derived from the reference map by orthology, which does not show that the pathway is active here.
Only part of this genome's gene assignments is listed here.

[Further reactions]
* 3-Hydroxyanthranilate <=> Cinnavalininate. 2 3-Hydroxyanthranilate + 4 Oxygen <=> Cinnavalininate + 2 Superoxide + 2 Hydrogen peroxide + 2 H+ (R02670, EC 1.11.1.21, 1.11.1.6). Catalysed by catalase: CBP36_14495; catalase-peroxidase: CBP36_10535.
* Nicotinate D-ribonucleotide <=> Nicotinate D-ribonucleoside. Nicotinate D-ribonucleotide + H2O <=> Nicotinate D-ribonucleoside + Orthophosphate (R03346, EC 3.1.3.5). Catalysed by 5'/3'-nucleotidase: CBP36_13350.
* NAD+ <=> NADP+. NADPH + NAD+ + H+ <=> NADP+ + NADH + H+ (R13176, EC 7.1.1.1). Catalysed by proton-translocating NAD(P)+ transhydrogenase subunit beta: CBP36_18015.
* dGDP <=> dGTP. dGTP + Pyruvate <=> dGDP + Phosphoenolpyruvate (R01858, EC 2.7.1.40). Catalysed by pyruvate kinase: CBP36_18045.
* L-Alanine <=> D-Alanine (R00401, EC 5.1.1.1). Catalysed by alanine racemase: CBP36_01025.
* 2,3-Dihydroxytoluene <=> 2-Hydroxy-6-keto-2,4-heptadienoate. 2,3-Dihydroxytoluene + Oxygen <=> 2-Hydroxy-6-keto-2,4-heptadienoate (R04089, EC 1.13.11.2). Catalysed by catechol 2,3-dioxygenase: CBP36_01170.
* Formate <=> CO2. Formate + NAD+ <=> H+ + CO2 + NADH (R00519, EC 1.17.1.9). Catalysed by formate dehydrogenase major subunit: CBP36_04715, CBP36_04745; formate dehydrogenase iron-sulfur subunit: CBP36_04750; formate dehydrogenase subunit gamma: CBP36_04760; formate dehydrogenase beta subunit: CBP36_04710.
* D-Gluconic acid <=> D-Glucono-1,5-lactone. D-Glucono-1,5-lactone + H2O <=> D-Gluconic acid (R01519, EC 3.1.1.17). Catalysed by gluconolactonase: CBP36_06330.
* D-Glucono-1,5-lactone <=> beta-D-Glucose. beta-D-Glucose + NAD+ <=> D-Glucono-1,5-lactone + NADH + H+ (R01520, EC 1.1.1.47). Catalysed by glucose 1-dehydrogenase: CBP36_09515.
* D-Glucono-1,5-lactone <=> beta-D-Glucose. beta-D-Glucose + NADP+ <=> D-Glucono-1,5-lactone + NADPH + H+ (R01521, EC 1.1.1.47). Catalysed by glucose 1-dehydrogenase: CBP36_09515.
* O-Phospho-L-serine <=> L-Cysteine. O-Phospho-L-serine + Hydrogen sulfide <=> L-Cysteine + Orthophosphate (R07274, EC 2.5.1.47). Catalysed by cysteine synthase: CBP36_03325.
* Thymidine <=> dTMP. dTMP + H2O <=> Thymidine + Orthophosphate (R01569, EC 3.1.3.5, 3.1.3.89). Catalysed by 5'/3'-nucleotidase: CBP36_13350; 5'-nucleotidase: CBP36_21610.
* 3-Hydroxypimeloyl-CoA <=> 3-Oxopimeloyl-CoA. 3-Hydroxypimeloyl-CoA + NAD+ <=> 3-Oxopimeloyl-CoA + NADH + H+ (R05305, EC 1.1.1.35). Catalysed by 3-hydroxyacyl-CoA dehydrogenase: CBP36_03130, CBP36_03630.
* 3-Oxopimeloyl-CoA <=> Glutaryl-CoA. 3-Oxopimeloyl-CoA + CoA <=> Glutaryl-CoA + Acetyl-CoA (R05586, EC 2.3.1.16). Catalysed by acetyl-CoA acyltransferase: CBP36_11565, CBP36_00730, CBP36_03140.
* Urea <=> HCO3-. Urea + 2 H2O <=> HCO3- + 2 Ammonia (R13420, EC 3.5.1.5). Catalysed by urease subunit alpha: CBP36_04815; urease subunit beta: CBP36_04820; urease subunit gamma: CBP36_04830.
* HCO3- <=> CO2. HCO3- + H+ <=> CO2 + H2O (R10092, EC 4.2.1.1). Catalysed by carbonic anhydrase: CBP36_02225, CBP36_16300.
* Tetrahydrobiopterin <=> 4a-Hydroxytetrahydrobiopterin. L-Phenylalanine + Tetrahydrobiopterin + Oxygen <=> L-Tyrosine + 4a-Hydroxytetrahydrobiopterin (R07211, EC 1.14.16.1). Catalysed by phenylalanine-4-hydroxylase: CBP36_02870.
* O-Acetyl-L-serine <=> S-Sulfo-L-cysteine. O-Acetyl-L-serine + Thiosulfate <=> S-Sulfo-L-cysteine + Acetate (R03132, EC 2.5.1.144). Catalysed by S-sulfo-L-cysteine synthase (O-acetyl-L-serine-dependent): CBP36_06050.
* 2-Hydroxy-5-carboxymethylmuconate semialdehyde <=> 5-Carboxymethyl-2-hydroxymuconate. 2-Hydroxy-5-carboxymethylmuconate semialdehyde + NADP+ + H2O <=> 5-Carboxymethyl-2-hydroxymuconate + NADPH + H+ (R04419, EC 1.1.1.312). Catalysed by 2-hydroxy-4-carboxymuconate semialdehyde hemiacetal dehydrogenase: CBP36_05705, CBP36_20295.
* S-(Hydroxymethyl)glutathione <=> S-Formylglutathione. S-(Hydroxymethyl)glutathione + NAD+ <=> S-Formylglutathione + NADH + H+ (R06983, EC 1.1.1.284). Catalysed by S-(hydroxymethyl)glutathione dehydrogenase / alcohol dehydrogenase: CBP36_06710.
* S-Formylglutathione <=> Formate. S-Formylglutathione + H2O <=> Formate + Glutathione (R00527, EC 3.1.2.12). Catalysed by S-formylglutathione hydrolase: CBP36_06705.
* Trimethylamine <=> Trimethylamine N-oxide. Trimethylamine + 2 Ferricytochrome c + H2O <=> Trimethylamine N-oxide + 2 Ferrocytochrome c + 2 H+ (R02560, EC 1.7.2.3). Catalysed by trimethylamine-N-oxide reductase (cytochrome c): CBP36_09875.
* D-Galactaro-1,5-lactone <=> D-Galactaro-1,4-lactone (R10846, EC 5.4.1.4). Catalysed by D-galactarolactone isomerase: CBP36_20315.
* Propanoate <=> Propanoyl-CoA. ATP + Propanoate + CoA <=> ADP + Orthophosphate + Propanoyl-CoA (R00920, EC 6.2.1.13). Catalysed by acetate---CoA ligase (ADP-forming): CBP36_00965, CBP36_16710.
* Propanoate <=> Propanoyl-CoA. ATP + Propanoate + CoA <=> AMP + Diphosphate + Propanoyl-CoA (R00925, EC 6.2.1.1, 6.2.1.17). Catalysed by acetyl-CoA synthetase: CBP36_08105; propionyl-CoA synthetase: CBP36_09730.
* Propanoate <=> Propanoyl phosphate. ATP + Propanoate <=> ADP + Propanoyl phosphate (R01353, EC 2.7.2.1). Catalysed by acetate kinase: CBP36_07780, CBP36_17655.
* D-Tagatose 6-phosphate <=> D-Tagatose 1,6-bisphosphate. D-Tagatose 6-phosphate + ATP <=> D-Tagatose 1,6-bisphosphate + ADP (R03236, EC 2.7.1.11). Catalysed by 6-phosphofructokinase 2: CBP36_17265.
* D-Tagatose 6-phosphate <=> D-Tagatose 1,6-bisphosphate. CTP + D-Tagatose 6-phosphate <=> CDP + D-Tagatose 1,6-bisphosphate (R03237, EC 2.7.1.11). Catalysed by 6-phosphofructokinase 2: CBP36_17265.
* D-Tagatose 6-phosphate <=> D-Tagatose 1,6-bisphosphate. UTP + D-Tagatose 6-phosphate <=> UDP + D-Tagatose 1,6-bisphosphate (R03238, EC 2.7.1.11). Catalysed by 6-phosphofructokinase 2: CBP36_17265.
* D-Tagatose 6-phosphate <=> D-Tagatose 1,6-bisphosphate. ITP + D-Tagatose 6-phosphate <=> IDP + D-Tagatose 1,6-bisphosphate (R03239, EC 2.7.1.11). Catalysed by 6-phosphofructokinase 2: CBP36_17265.
* myo-Inositol 4-phosphate <=> myo-Inositol. myo-Inositol 4-phosphate + H2O <=> myo-Inositol + Orthophosphate (R01186, EC 3.1.3.25). Catalysed by myo-inositol-1(or 4)-monophosphatase: CBP36_06400.
* 4-Aminobutyraldehyde <=> 4-Aminobutanoate. 4-Aminobutyraldehyde + NADP+ + H2O <=> 4-Aminobutanoate + NADPH + H+ (R01986, EC 1.2.1.3). Catalysed by aldehyde dehydrogenase (NAD+): CBP36_12630.
* 4-Aminobutyraldehyde <=> 4-Aminobutanoate. 4-Aminobutyraldehyde + NAD+ + H2O <=> 4-Aminobutanoate + NADH + H+ (R02549, EC 1.2.1.3). Catalysed by aldehyde dehydrogenase (NAD+): CBP36_12630.
* 5-Hydroxy-N-formylkynurenine <=> 5-Hydroxykynurenine. 5-Hydroxy-N-formylkynurenine + H2O <=> 5-Hydroxykynurenine + Formate (R04911, EC 3.5.1.9). Catalysed by arylformamidase: CBP36_05210.
* 3,4-Dihydroxymandelaldehyde <=> 3,4-Dihydroxyphenylethyleneglycol. 3,4-Dihydroxyphenylethyleneglycol + NAD+ <=> 3,4-Dihydroxymandelaldehyde + NADH + H+ (R04880, EC 1.1.1.1). Catalysed by S-(hydroxymethyl)glutathione dehydrogenase / alcohol dehydrogenase: CBP36_06710.
* Creatinine <=> N-Methylhydantoin. Creatinine + H2O <=> N-Methylhydantoin + Ammonia (R02922, EC 3.5.4.21). Catalysed by cytosine/creatinine deaminase: CBP36_08925.
* L-Glutamate 5-semialdehyde <=> L-Glutamate. L-Glutamate 5-semialdehyde + NAD+ + H2O <=> L-Glutamate + NADH + H+ (R00245, EC 1.2.1.88). Catalysed by RHH-type transcriptional regulator, proline utilization regulon repressor / proline dehydrogenase / delta 1-pyrroline-5-carboxylate dehydrogenase: putA.
* Parapyruvate <=> Pyruvate. Parapyruvate <=> 2 Pyruvate (R00008, EC 4.1.3.17). Catalysed by 4-hydroxy-4-methyl-2-oxoglutarate aldolase: CBP36_20270.
* 1-Organyl-2-lyso-sn-glycero-3-phosphocholine <=> 1-Radyl-2-acyl-sn-glycero-3-phosphocholine. 1-Radyl-2-acyl-sn-glycero-3-phosphocholine + H2O <=> 1-Organyl-2-lyso-sn-glycero-3-phosphocholine + Carboxylate (R07387, EC 3.1.1.4). Catalysed by phospholipase A1/A2: CBP36_16915.
* 1,2-Diacyl-sn-glycerol <=> Phosphatidate. ATP + 1,2-Diacyl-sn-glycerol <=> ADP + Phosphatidate (R02240, EC 2.7.1.107). Catalysed by diacylglycerol kinase (ATP): CBP36_12585.
* Phosphatidylglycerophosphate <=> Phosphatidylglycerol. Phosphatidylglycerophosphate + H2O <=> Phosphatidylglycerol + Orthophosphate (R02029, EC 3.1.3.27). Catalysed by phosphatidylglycerophosphatase A: CBP36_17665.
* Cys-Gly <=> Glycine + L-Cysteine. Cys-Gly + H2O <=> L-Cysteine + Glycine (R00899, EC 3.4.11.1, 3.4.11.2). Catalysed by leucyl aminopeptidase: CBP36_09045; aminopeptidase N: CBP36_12335.
* Glutathione <=> R-S-Glutathione. RX + Glutathione <=> Halide + R-S-Glutathione (R03522, EC 2.5.1.18). Catalysed by glutathione S-transferase: CBP36_00215, CBP36_01045, CBP36_02835, CBP36_05785, CBP36_10740, CBP36_16640, CBP36_17035.
* R-S-Cysteinylglycine <=> S-Substituted L-cysteine. R-S-Cysteinylglycine + H2O <=> S-Substituted L-cysteine + Glycine (R04951, EC 3.4.11.1, 3.4.11.2). Catalysed by leucyl aminopeptidase: CBP36_09045; aminopeptidase N: CBP36_12335.
* (R)-Malate <=> Pyruvate. (R)-Malate + NAD+ <=> Pyruvate + CO2 + NADH + H+ (R00215, EC 1.1.1.83). Catalysed by tartrate dehydrogenase/decarboxylase / D-malate dehydrogenase: CBP36_08590, CBP36_10840.
* 4-Carboxy-4-hydroxy-2-oxoadipate <=> Oxaloacetate. 4-Carboxy-4-hydroxy-2-oxoadipate <=> Oxaloacetate + Pyruvate (R00350, EC 4.1.3.17). Catalysed by 4-hydroxy-4-methyl-2-oxoglutarate aldolase: CBP36_20270.
* 4-Hydroxy-2-oxoglutarate <=> Glyoxylate. 4-Hydroxy-2-oxoglutarate <=> Pyruvate + Glyoxylate (R00470, EC 4.1.3.42). Catalysed by 2-dehydro-3-deoxyphosphogluconate aldolase / (4S)-4-hydroxy-2-oxoglutarate aldolase: CBP36_03715.
* L-Asparagine <=> L-Aspartate. L-Asparagine + H2O <=> L-Aspartate + Ammonia (R00485, EC 3.5.1.1). Catalysed by L-asparaginase: CBP36_09075.
* L-Asparagine <=> L-Aspartate. ATP + L-Aspartate + L-Glutamine + H2O <=> AMP + Diphosphate + L-Asparagine + L-Glutamate (R00578, EC 6.3.5.4). Catalysed by asparagine synthase (glutamine-hydrolysing): CBP36_17510.
* Ethanol <=> Acetaldehyde. Ethanol + NAD+ <=> Acetaldehyde + NADH + H+ (R00754, EC 1.1.1.1). Catalysed by S-(hydroxymethyl)glutathione dehydrogenase / alcohol dehydrogenase: CBP36_06710; alcohol / (R,R)-butanediol / aldehyde dehydrogenase: CBP36_06420.
* Butanal <=> Butanoyl-CoA. Butanal + CoA + NAD+ <=> Butanoyl-CoA + NADH + H+ (R01172, EC 1.2.1.10, 1.2.1.87). Catalysed by acetaldehyde dehydrogenase: CBP36_05875, CBP36_10180; acetaldehyde/propanal dehydrogenase: CBP36_01205.
* O-Acetyl-L-homoserine <=> L-Homocysteine. O-Acetyl-L-homoserine + Hydrogen sulfide <=> L-Homocysteine + Acetate (R01287, EC 2.5.1.49). Catalysed by O-acetylhomoserine (thiol)-lyase: CBP36_08885, CBP36_11470, CBP36_13105, CBP36_16850.
* 5-Methylcytosine <=> Thymine. 5-Methylcytosine + H2O <=> Thymine + Ammonia (R01411, EC 3.5.4.1). Catalysed by cytosine/creatinine deaminase: CBP36_08925.
* Deoxycytidine <=> dCMP. dCMP + H2O <=> Deoxycytidine + Orthophosphate (R01664, EC 3.1.3.5, 3.1.3.89). Catalysed by 5'/3'-nucleotidase: CBP36_13350; 5'-nucleotidase: CBP36_21610.
* (R)-S-Lactoylglutathione <=> (R)-Lactate. (R)-S-Lactoylglutathione + H2O <=> Glutathione + (R)-Lactate (R01736, EC 3.1.2.6). Catalysed by hydroxyacylglutathione hydrolase: CBP36_01120, CBP36_12710.
* 2-Keto-D-gluconic acid <=> D-Gluconic acid. D-Gluconic acid + NADP+ <=> 2-Keto-D-gluconic acid + NADPH + H+ (R01739, EC 1.1.1.215). Catalysed by glyoxylate/hydroxypyruvate/2-ketogluconate reductase: CBP36_08645.
* O-Acetyl-L-homoserine <=> L-Homoserine. Acetyl-CoA + L-Homoserine <=> CoA + O-Acetyl-L-homoserine (R01776, EC 2.3.1.31). Catalysed by homoserine O-acetyltransferase/O-succinyltransferase: CBP36_18815.
* O-Acetyl-L-homoserine <=> L-Homocysteine. O-Acetyl-L-homoserine + Thiosulfate + Thioredoxin + H+ <=> L-Homocysteine + Sulfite + Thioredoxin disulfide + Acetate (R02026). Catalysed by O-acetylhomoserine (thiol)-lyase: CBP36_08885, CBP36_11470, CBP36_13105, CBP36_16850.
* Imidazole-4-acetaldehyde <=> Imidazole-4-acetate. Imidazole-4-acetaldehyde + NAD+ + H2O <=> Imidazole-4-acetate + NADH + H+ (R04065, EC 1.2.1.3). Catalysed by aldehyde dehydrogenase (NAD+): CBP36_12630.
* Arachidonate <=> Phosphatidylcholine. Phosphatidylcholine + H2O <=> 1-Acyl-sn-glycero-3-phosphocholine + Arachidonate (R01317, EC 3.1.1.4). Catalysed by phospholipase A1/A2: CBP36_16915.
* Nicotinamide-beta-riboside <=> Nicotinamide D-ribonucleotide. Nicotinamide D-ribonucleotide + H2O <=> Nicotinamide-beta-riboside + Orthophosphate (R02323, EC 3.1.3.5). Catalysed by 5'/3'-nucleotidase: CBP36_13350.
* Nicotinamide D-ribonucleotide <=> NAD+. ATP + Nicotinamide D-ribonucleotide <=> Diphosphate + NAD+ (R00137, EC 2.7.7.1). Catalysed by bifunctional NMN adenylyltransferase/nudix hydrolase: CBP36_15880.
* 2,4-Diketo-3-deoxy-L-fuconate <=> (S)-Lactate. 2,4-Diketo-3-deoxy-L-fuconate + H2O <=> (S)-Lactate + Pyruvate (R10691, EC 3.7.1.26). Catalysed by 2,4-didehydro-3-deoxy-L-rhamnonate hydrolase: CBP36_10275.
* Deoxyuridine <=> dUMP. dUMP + H2O <=> Deoxyuridine + Orthophosphate (R02102, EC 3.1.3.5, 3.1.3.89). Catalysed by 5'/3'-nucleotidase: CBP36_13350; 5'-nucleotidase: CBP36_21610.
* (R)-Lactaldehyde <=> Methylglyoxal. (R)-Lactaldehyde + NAD+ <=> Methylglyoxal + NADH + H+ (R02527, EC 1.1.1.79). Catalysed by glyoxylate/hydroxypyruvate reductase: CBP36_16220.
* (R)-S-Lactoylglutathione <=> Methylglyoxal. (R)-S-Lactoylglutathione <=> Glutathione + Methylglyoxal (R02530, EC 4.4.1.5). Catalysed by lactoylglutathione lyase: CBP36_09420, CBP36_09535.
* 3-Oxoacyl-[acyl-carrier protein] <=> (3R)-3-Hydroxyacyl-[acyl-carrier protein]. (3R)-3-Hydroxyacyl-[acyl-carrier protein] + NADP+ <=> 3-Oxoacyl-[acyl-carrier protein] + NADPH + H+ (R02767, EC 1.1.1.100). Catalysed by 3-oxoacyl-[acyl-carrier protein] reductase: fabG, CBP36_16760.
* UDP-N-acetylmuramoyl-L-alanine <=> UDP-N-acetylmuramoyl-L-alanyl-D-glutamate. ATP + UDP-N-acetylmuramoyl-L-alanine + D-Glutamate <=> ADP + Orthophosphate + UDP-N-acetylmuramoyl-L-alanyl-D-glutamate (R02783, EC 6.3.2.9). Catalysed by UDP-N-acetylmuramoylalanine--D-glutamate ligase: CBP36_03445.
* UDPMurNAc(oyl-L-Ala-D-gamma-Glu-L-Lys-D-Ala-D-Ala) <=> MurAc(oyl-L-Ala-D-gamma-Glu-L-Lys-D-Ala-D-Ala)-diphospho-undecaprenol. UDPMurNAc(oyl-L-Ala-D-gamma-Glu-L-Lys-D-Ala-D-Ala) + di-trans,poly-cis-Undecaprenyl phosphate <=> UMP + MurAc(oyl-L-Ala-D-gamma-Glu-L-Lys-D-Ala-D-Ala)-diphospho-undecaprenol (R05629, EC 2.7.8.13). Catalysed by phospho-N-acetylmuramoyl-pentapeptide-transferase: CBP36_03440.
* Reduced coenzyme F420 <=> Coenzyme F420. Coenzyme F420 + Hydrogen <=> Reduced coenzyme F420 (R03025, EC 1.12.98.1). Catalysed by coenzyme F420 hydrogenase subunit beta: CBP36_17455.
* UDP-N-acetylmuramoyl-L-alanine <=> UDP-N-acetylmuramate. ATP + UDP-N-acetylmuramate + L-Alanine <=> ADP + Orthophosphate + UDP-N-acetylmuramoyl-L-alanine (R03193, EC 6.3.2.8). Catalysed by UDP-N-acetylmuramate--alanine ligase: CBP36_03460.
* 4-Trimethylammoniobutanal <=> 4-Trimethylammoniobutanoate. 4-Trimethylammoniobutanal + NAD+ + H2O <=> 4-Trimethylammoniobutanoate + NADH + H+ (R03283, EC 1.2.1.3). Catalysed by aldehyde dehydrogenase (NAD+): CBP36_12630.
* 3-(2,3-Dihydroxyphenyl)propanoate <=> 2-Hydroxy-6-oxonona-2,4-diene-1,9-dioate. 3-(2,3-Dihydroxyphenyl)propanoate + Oxygen <=> 2-Hydroxy-6-oxonona-2,4-diene-1,9-dioate (R04376, EC 1.13.11.16). Catalysed by 2,3-dihydroxyphenylpropionate 1,2-dioxygenase: CBP36_10165.
* 2-Carboxy-2,5-dihydro-5-oxofuran-2-acetate <=> 2-Oxo-2,3-dihydrofuran-5-acetate. 2-Carboxy-2,5-dihydro-5-oxofuran-2-acetate <=> 2-Oxo-2,3-dihydrofuran-5-acetate + CO2 (R03470, EC 4.1.1.44). Catalysed by 4-carboxymuconolactone decarboxylase: CBP36_10530.
* 3'-AMP <=> Adenosine. 3'-AMP + H2O <=> Adenosine + Orthophosphate (R01562, EC 3.1.3.6). Catalysed by 5'/3'-nucleotidase: CBP36_13350.
* 3'-UMP <=> Uridine. 3'-UMP + H2O <=> Uridine + Orthophosphate (R01877, EC 3.1.3.6). Catalysed by 5'/3'-nucleotidase: CBP36_13350.
* Carbamate <=> Carbamoyl phosphate. ATP + Carbamate <=> ADP + Carbamoyl phosphate (R01395, EC 6.3.5.5). Catalysed by carbamoyl-phosphate synthase large subunit: carB; carbamoyl-phosphate synthase small subunit: CBP36_12940.
* Hydrogen selenide <=> Selenophosphoric acid. ATP + Hydrogen selenide + H2O <=> AMP + Selenophosphoric acid + Orthophosphate (R03595, EC 2.7.9.3). Catalysed by selenide, water dikinase: CBP36_14015.
* Linoleate <=> Phosphatidylcholine. Phosphatidylcholine + H2O <=> 1-Acyl-sn-glycero-3-phosphocholine + Linoleate (R07064, EC 3.1.1.4). Catalysed by phospholipase A1/A2: CBP36_16915.
* Glutaminyl-tRNA <=> L-Glutamine. ATP + L-Glutamine + tRNA(Gln) <=> AMP + Diphosphate + Glutaminyl-tRNA (R03652, EC 6.1.1.18). Catalysed by glutaminyl-tRNA synthetase: CBP36_06995.
* Glutaminyl-tRNA <=> L-Glutamyl-tRNA(Gln). Glutaminyl-tRNA + L-Glutamate + Orthophosphate + ADP <=> L-Glutamyl-tRNA(Gln) + L-Glutamine + ATP + H2O (R03905, EC 6.3.5.7). Catalysed by aspartyl-tRNA(Asn)/glutamyl-tRNA(Gln) amidotransferase subunit B: CBP36_01250; aspartyl-tRNA(Asn)/glutamyl-tRNA(Gln) amidotransferase subunit C: CBP36_01260.
* 3'-CMP <=> Cytidine. 3'-CMP + H2O <=> Cytidine + Orthophosphate (R02370, EC 3.1.3.6). Catalysed by 5'/3'-nucleotidase: CBP36_13350.
* 3-Hydroxyisovaleryl-CoA <=> 3-Methylcrotonyl-CoA. 3-Hydroxyisovaleryl-CoA <=> 3-Methylcrotonyl-CoA + H2O (R04137, EC 4.2.1.17). Catalysed by enoyl-CoA hydratase: CBP36_04050.
* (2S,3S)-3-Hydroxy-2-methylbutanoyl-CoA <=> 2-Methylbut-2-enoyl-CoA. (2S,3S)-3-Hydroxy-2-methylbutanoyl-CoA <=> 2-Methylbut-2-enoyl-CoA + H2O (R04204, EC 4.2.1.17). Catalysed by enoyl-CoA hydratase: CBP36_04050.
* 2-Methylbut-2-enoyl-CoA <=> (S)-2-Methylbutanoyl-CoA. (S)-2-Methylbutanoyl-CoA + Acceptor <=> 2-Methylbut-2-enoyl-CoA + Reduced acceptor (R03172, EC 1.3.8.1, 1.3.8.7). Catalysed by butyryl-CoA dehydrogenase: CBP36_16280; acyl-CoA dehydrogenase: CBP36_00380, CBP36_00660, CBP36_09615, CBP36_11410, CBP36_16700, CBP36_17070, CBP36_18220.
* 2-Hydroxy-2-hydropyrone-4,6-dicarboxylate <=> 2-Pyrone-4,6-dicarboxylate. 2-Hydroxy-2-hydropyrone-4,6-dicarboxylate + NAD+ <=> 2-Pyrone-4,6-dicarboxylate + NADH + H+ (R04278, EC 1.1.1.312). Catalysed by 2-hydroxy-4-carboxymuconate semialdehyde hemiacetal dehydrogenase: CBP36_05705, CBP36_20295.
* (1E)-4-Oxobut-1-ene-1,2,4-tricarboxylate <=> (1E,3E)-4-Hydroxybuta-1,3-diene-1,2,4-tricarboxylate (R07839, EC 5.3.2.8). Catalysed by 4-oxalomesaconate tautomerase: CBP36_05670.
* 2-Hydroxy-2-hydropyrone-4,6-dicarboxylate <=> 2-Pyrone-4,6-dicarboxylate. 2-Hydroxy-2-hydropyrone-4,6-dicarboxylate + NADP+ <=> 2-Pyrone-4,6-dicarboxylate + NADPH + H+ (R04279, EC 1.1.1.312). Catalysed by 2-hydroxy-4-carboxymuconate semialdehyde hemiacetal dehydrogenase: CBP36_05705, CBP36_20295.
* 3-(3-Hydroxyphenyl)propanoic acid <=> 3-(2,3-Dihydroxyphenyl)propanoate. 3-(3-Hydroxyphenyl)propanoic acid + Oxygen + NADH + H+ <=> 3-(2,3-Dihydroxyphenyl)propanoate + H2O + NAD+ (R06786, EC 1.14.13.127). Catalysed by 3-(3-hydroxy-phenyl)propionate hydroxylase: CBP36_04585, CBP36_10160, CBP36_12430.
* Phenylpropanoate <=> cis-3-(Carboxy-ethyl)-3,5-cyclo-hexadiene-1,2-diol. Phenylpropanoate + Oxygen + NADH + H+ <=> cis-3-(Carboxy-ethyl)-3,5-cyclo-hexadiene-1,2-diol + NAD+ (R06782, EC 1.14.12.19). Catalysed by 3-phenylpropionate/trans-cinnamate dioxygenase ferredoxin reductase component: CBP36_05895, CBP36_20885.
* 5-Hydroxyindoleacetaldehyde <=> 5-Hydroxyindoleacetate. 5-Hydroxyindoleacetaldehyde + NAD+ + H2O <=> 5-Hydroxyindoleacetate + H+ + NADH (R04903, EC 1.2.1.3). Catalysed by aldehyde dehydrogenase (NAD+): CBP36_12630.
* L-Selenocystathionine <=> Selenohomocysteine. L-Selenocystathionine + H2O <=> Selenohomocysteine + Ammonia + Pyruvate (R04941, EC 4.4.1.13). Catalysed by cysteine-S-conjugate beta-lyase: CBP36_10365.
* Selenohomocysteine <=> L-Selenomethionine. Selenohomocysteine + 5-Methyltetrahydropteroyltri-L-glutamate <=> L-Selenomethionine + Tetrahydropteroyltri-L-glutamate (R09365, EC 2.1.1.13, 2.1.1.14). Catalysed by 5-methyltetrahydrofolate--homocysteine methyltransferase: CBP36_00560, CBP36_00795; 5-methyltetrahydropteroyltriglutamate--homocysteine methyltransferase: CBP36_19035.
* L-Selenomethionine <=> Selenomethionyl-tRNA(Met). ATP + L-Selenomethionine + tRNA(Met) <=> AMP + Diphosphate + Selenomethionyl-tRNA(Met) (R04773, EC 6.1.1.10). Catalysed by methionyl-tRNA synthetase: CBP36_04685.
* Guanosine 3'-phosphate <=> Guanosine. Guanosine 3'-phosphate + H2O <=> Guanosine + Orthophosphate (R02148, EC 3.1.3.6). Catalysed by 5'/3'-nucleotidase: CBP36_13350.
* trans-3-Chloroacrylic acid <=> trans-3-Chloroallyl aldehyde. trans-3-Chloroallyl aldehyde + H2O <=> trans-3-Chloroacrylic acid + 2 H+ (R05237, EC 1.2.1.3). Catalysed by aldehyde dehydrogenase (NAD+): CBP36_12630.
* trans-3-Chloroallyl aldehyde <=> trans-3-Chloro-2-propene-1-ol. trans-3-Chloro-2-propene-1-ol + NAD+ <=> trans-3-Chloroallyl aldehyde + NADH + H+ (R05233, EC 1.1.1.1). Catalysed by S-(hydroxymethyl)glutathione dehydrogenase / alcohol dehydrogenase: CBP36_06710.
* trans-3-Chloro-2-propene-1-ol <=> trans-1,3-Dichloropropene. trans-1,3-Dichloropropene + H2O <=> trans-3-Chloro-2-propene-1-ol + Hydrochloric acid (R05367, EC 3.8.1.5). Catalysed by haloalkane dehalogenase: CBP36_11440.
* cis-3-Chloroacrylic acid <=> cis-3-Chloroallyl aldehyde. cis-3-Chloroallyl aldehyde + H2O <=> cis-3-Chloroacrylic acid + 2 H+ (R05238, EC 1.2.1.3). Catalysed by aldehyde dehydrogenase (NAD+): CBP36_12630.
* cis-3-Chloroallyl aldehyde <=> cis-3-Chloro-2-propene-1-ol. cis-3-Chloro-2-propene-1-ol + NAD+ <=> cis-3-Chloroallyl aldehyde + NADH + H+ (R05234, EC 1.1.1.1). Catalysed by S-(hydroxymethyl)glutathione dehydrogenase / alcohol dehydrogenase: CBP36_06710.
* cis-3-Chloro-2-propene-1-ol <=> cis-1,3-Dichloropropene. cis-1,3-Dichloropropene + H2O <=> cis-3-Chloro-2-propene-1-ol + Hydrochloric acid (R05368, EC 3.8.1.5). Catalysed by haloalkane dehalogenase: CBP36_11440.
* Chloroacetic acid <=> Chloroacetaldehyde. Chloroacetaldehyde + NAD+ + H2O <=> Chloroacetic acid + NADH + H+ (R05286, EC 1.2.1.3). Catalysed by aldehyde dehydrogenase (NAD+): CBP36_12630.
* 2-Chloroethanol <=> 1,2-Dichloroethane. 1,2-Dichloroethane + H2O <=> 2-Chloroethanol + Hydrochloric acid (R05284, EC 3.8.1.5). Catalysed by haloalkane dehalogenase: CBP36_11440.
* 4-Chlorocatechol <=> 5-Chloro-2-hydroxymuconic semialdehyde. 4-Chlorocatechol + Oxygen <=> 5-Chloro-2-hydroxymuconic semialdehyde (R05406, EC 1.13.11.2). Catalysed by catechol 2,3-dioxygenase: CBP36_01170.
* D-Galactarate <=> 5-Dehydro-4-deoxy-D-glucarate. D-Galactarate <=> 5-Dehydro-4-deoxy-D-glucarate + H2O (R05608, EC 4.2.1.42). Catalysed by galactarate dehydratase: CBP36_06315.
* (R,R)-Tartaric acid <=> 2-Hydroxy-3-oxosuccinate. (R,R)-Tartaric acid + NAD+ <=> 2-Hydroxy-3-oxosuccinate + NADH + H+ (R06180, EC 1.1.1.93). Catalysed by tartrate dehydrogenase/decarboxylase / D-malate dehydrogenase: CBP36_08590, CBP36_10840.
* 1-(1-Alkenyl)-sn-glycero-3-phosphoethanolamine <=> O-1-Alk-1-enyl-2-acyl-sn-glycero-3-phosphoethanolamine. O-1-Alk-1-enyl-2-acyl-sn-glycero-3-phosphoethanolamine + H2O <=> 1-(1-Alkenyl)-sn-glycero-3-phosphoethanolamine + Carboxylate (R07379, EC 3.1.1.4). Catalysed by phospholipase A1/A2: CBP36_16915.
* 4-Fluorocatechol <=> 3-Fluoro-cis,cis-muconate. 4-Fluorocatechol + Oxygen <=> 3-Fluoro-cis,cis-muconate (R08115, EC 1.13.11.1). Catalysed by catechol 1,2-dioxygenase: CBP36_08350.
* (S)-2-Aminobutanoate <=> 2-Oxobutanoate. (S)-2-Aminobutanoate + 2-Oxoglutarate <=> 2-Oxobutanoate + L-Glutamate (R10991, EC 2.6.1.42). Catalysed by branched-chain amino acid aminotransferase: CBP36_01060.
* (S)-2-Aminobutanoate <=> gamma-L-Glutamyl-L-2-aminobutyrate. ATP + L-Glutamate + (S)-2-Aminobutanoate <=> ADP + Orthophosphate + gamma-L-Glutamyl-L-2-aminobutyrate (R10993, EC 6.3.2.2). Catalysed by glutamate---cysteine ligase: CBP36_06840, CBP36_17815.
* gamma-L-Glutamyl-L-2-aminobutyrate <=> Ophthalmate. ATP + gamma-L-Glutamyl-L-2-aminobutyrate + Glycine <=> ADP + Orthophosphate + Ophthalmate (R10994, EC 6.3.2.3). Catalysed by glutathione synthase: CBP36_17800.
* H. pylori KDO2-lipid IVA <=> Stearoyl-KDO2-lipid IVA. Octadecanoyl-[acyl-carrier protein] + H. pylori KDO2-lipid IVA <=> Stearoyl-KDO2-lipid IVA + Acyl-carrier protein (R12193, EC 2.3.1.-). Catalysed by Kdo2-lipid IVA lauroyltransferase/acyltransferase: CBP36_15865, CBP36_15870.
* Acyl-[acyl-carrier protein] + Malonyl-[acyl-carrier protein] <=> 3-Oxoacyl-[acyl-carrier protein] + CO2 + Acyl-carrier protein (R02768, EC 2.3.1.41). Catalysed by 3-oxoacyl-[acyl-carrier-protein] synthase I: CBP36_02915.
* 1,3,4,6-Tetrachloro-1,4-cyclohexadiene + H2O <=> 2,4,5-Trichloro-2,5-cyclohexadiene-1-ol + Hydrochloric acid (R05369, EC 3.8.1.5). Catalysed by haloalkane dehalogenase: CBP36_11440.
* 2,4,5-Trichloro-2,5-cyclohexadiene-1-ol + H2O <=> 2,5-Dichloro-2,5-cyclohexadiene-1,4-diol + Hydrochloric acid (R05370, EC 3.8.1.5). Catalysed by haloalkane dehalogenase: CBP36_11440.

[Other genes on the map]
* CBP36_01565: F0F1 ATP synthase subunit A [K02108]
* CBP36_01570: F0F1 ATP synthase subunit C [K02110]
* CBP36_01600: F0F1 ATP synthase subunit epsilon [K02114]
* CBP36_01075: polymerase [K02847; EC 2.4.99.26]
* CBP36_01280: penicillin-binding protein 2 [K05515; EC 3.4.16.4]
* CBP36_01415: peptidase [K07258; EC 3.4.16.4]
* CBP36_03885: cytochrome C [K08738]

[Modules complete in this genome]
* Valine/isoleucine biosynthesis, pyruvate => valine / 2-oxobutanoate => isoleucine (M00019)
* Serine biosynthesis, glycerate-3P => serine (M00020)
* Cysteine biosynthesis, serine => cysteine (M00021)
* Shikimate pathway, phosphoenolpyruvate + erythrose-4P => chorismate (M00022)
* Tryptophan biosynthesis, chorismate => tryptophan (M00023)
* Phenylalanine biosynthesis, chorismate => phenylpyruvate => phenylalanine (M00024)
* Tyrosine biosynthesis, chorismate => HPP => tyrosine (M00025)
* Riboflavin biosynthesis, plants and bacteria, GTP => riboflavin/FMN/FAD (M00125)
* Histidine biosynthesis, PRPP => histidine (M00026)
* Ornithine biosynthesis, glutamate => ornithine (M00028)
* beta-Oxidation, acyl-CoA synthesis (M00086)
* CMP-KDO biosynthesis, ribulose-5P => CMP-KDO (M00063)
* NADH:quinone oxidoreductase, prokaryotes (M00144)
* Succinate dehydrogenase, prokaryotes (M00149)
* Citrate cycle, first carbon oxidation, oxaloacetate => 2-oxoglutarate (M00010)
* Citrate cycle, second carbon oxidation, 2-oxoglutarate => oxaloacetate (M00011)
* Glyoxylate cycle (M00012)
* Glycolysis, core module involving three-carbon compounds (M00002)
* Gluconeogenesis, oxaloacetate => fructose-6P (M00003)
* PRPP biosynthesis, ribose-5P => PRPP (M00005)
* Glutathione biosynthesis, glutamate => glutathione (M00118)
* Pantothenate biosynthesis, valine/L-aspartate => pantothenate (M00119)
* Pentose phosphate pathway, non-oxidative phase, fructose-6P => ribose-5P (M00007)
* Citrate cycle (TCA cycle, Krebs cycle) (M00009)
* Lysine biosynthesis, succinyl-DAP pathway, aspartate => lysine (M00016)
* Coenzyme A biosynthesis, pantothenate => CoA (M00120)
* Cobalamin biosynthesis, cobyrinate a,c-diamide => cobalamin (M00122)
* Denitrification, nitrate => nitrogen (M00529)
* Trans-cinnamate degradation, trans-cinnamate => acetyl-CoA (M00545)
* Glycine cleavage system (M00621)
* Catechol ortho-cleavage, catechol => 3-oxoadipate (M00568)
* Isoleucine biosynthesis, threonine => 2-oxobutanoate => isoleucine (M00570)
* Catechol meta-cleavage, catechol => acetyl-CoA / 4-methylcatechol => propanoyl-CoA (M00569)
* F-type ATPase, prokaryotes and chloroplasts (M00157)
* Phosphate acetyltransferase-acetate kinase pathway, acetyl-CoA => acetate (M00579)
* Leucine biosynthesis, 2-oxoisovalerate => 2-oxoisocaproate (M00432)
* Fatty acid biosynthesis, elongation (M00083)
* CAM (Crassulacean acid metabolism), dark (M00168)
* Pyruvate oxidation, pyruvate => acetyl-CoA (M00307)
* beta-Oxidation (M00087)
* CAM (Crassulacean acid metabolism), light (M00169)
* Arginine biosynthesis, ornithine => arginine (M00844)
* dTDP-L-Rha biosynthesis, Glc-1P => dTDP-L-Rha (M00793)
* Pyrimidine deoxyribonucleotide biosynthesis, UDP => dTTP (M00938)
* Proline degradation, proline => glutamate (M00970)
* UDP-MurNAc biosynthesis, Fru-6P => UDP-MurNAc (M00995)
* PreQ1 biosynthesis, GTP => 7-Aminomethyl-7-deazaguanine (M00988)
* UDP-GlcA/GalA biosynthesis, UDP-Glc => UDP-GlcA => UDP-GalA (M00999)
* Methylcitrate cycle (M00982)

[Related pathways]
* Glycolysis / Gluconeogenesis; Citrate cycle (TCA cycle); Pentose phosphate pathway; Pentose and glucuronate interconversions; Fructose and mannose metabolism; Galactose metabolism; Ascorbate and aldarate metabolism; Fatty acid biosynthesis; Fatty acid degradation; Ubiquinone and other terpenoid-quinone biosynthesis; Oxidative phosphorylation; Arginine biosynthesis; Purine metabolism; Pyrimidine metabolism; Alanine, aspartate and glutamate metabolism; Glycine, serine and threonine metabolism; Monobactam biosynthesis; Cysteine and methionine metabolism; Valine, leucine and isoleucine degradation; Valine, leucine and isoleucine biosynthesis; Lysine biosynthesis; Lysine degradation; Penicillin and cephalosporin biosynthesis; Arginine and proline metabolism; Carbapenem biosynthesis; Histidine metabolism; Tyrosine metabolism; Phenylalanine metabolism; Chlorocyclohexane and chlorobenzene degradation; Benzoate degradation; Fluorobenzoate degradation; Tryptophan metabolism; Phenylalanine, tyrosine and tryptophan biosynthesis; Novobiocin biosynthesis; beta-Alanine metabolism; Taurine and hypotaurine metabolism; Phosphonate and phosphinate metabolism; Selenocompound metabolism; Cyanoamino acid metabolism; D-Amino acid metabolism; Glutathione metabolism; Starch and sucrose metabolism; Amino sugar and nucleotide sugar metabolism; Streptomycin biosynthesis; Polyketide sugar unit biosynthesis; Acarbose and validamycin biosynthesis; Lipopolysaccharide biosynthesis; O-Antigen nucleotide sugar biosynthesis; Exopolysaccharide biosynthesis; Peptidoglycan biosynthesis; Teichoic acid biosynthesis; Glycerolipid metabolism; Inositol phosphate metabolism; Glycerophospholipid metabolism; Ether lipid metabolism; alpha-Linolenic acid metabolism; Pyruvate metabolism; Dioxin degradation; Xylene degradation; Toluene degradation; Polycyclic aromatic hydrocarbon degradation; Chloroalkane and chloroalkene degradation; Naphthalene degradation; Aminobenzoate degradation; Glyoxylate and dicarboxylate metabolism; Nitrotoluene degradation; Propanoate metabolism; Ethylbenzene degradation; Styrene degradation; Butanoate metabolism; C5-Branched dibasic acid metabolism; One carbon pool by folate; Methane metabolism; Carbon fixation by Calvin cycle; Other carbon fixation pathways; Thiamine metabolism; Riboflavin metabolism; Vitamin B6 metabolism; Nicotinate and nicotinamide metabolism; Pantothenate and CoA biosynthesis; Biotin metabolism; Lipoic acid metabolism; Folate biosynthesis; Porphyrin metabolism; Terpenoid backbone biosynthesis; Carotenoid biosynthesis; Pinene, camphor and geraniol degradation; Nitrogen metabolism; Sulfur metabolism; Caprolactam degradation; Biosynthesis of various plant secondary metabolites; Biosynthesis of unsaturated fatty acids; Biosynthesis of vancomycin group antibiotics
